Transport in Komagataella phaffii GS115 (part 12 of 31)
Subsystem of modelPP_PHO (edkerk/pcSecYeastSpecies), a genome-scale metabolic model of Komagataella phaffii GS115. It holds 6212 reactions and 186 genes.
The model file names no subsystems; reactions are grouped by the subsystem or pathway that their identifiers have in BiGG, VMH, KEGG or MetaCyc, so a group may be only a fragment of its pathway.

- 2 H2O [cytoplasm] + 2 GTP [cytoplasm] + PAS_chr2-1_0212_M8_GNG_G4_mature [Golgi] -> 2 H+ [cytoplasm] + 2 Phosphate [cytoplasm] + 2 GDP [cytoplasm] + PAS_chr2-1_0212_M8_GNG_G4_mature_COPI_G1 [cytoplasm]. PAS chr2-1 0212 M8 GNG G4 mature GLER COPI formation Arf1p Gea2p Rer1p Erd2p Cop1p Sec26p Sec27p Sec21p Ret2p Sec28p Ret3p, no gene assigned.
- PAS_chr2-1_0212_M8_GNG_G4_mature_COPI_G1 [cytoplasm] -> PAS_chr2-1_0212_mature [endoplasmic reticulum]. PAS chr2-1 0212 M8 GNG G4 mature GLER COPI uncoating and fission Rer1p Ret2p Cop1p Sec27p Sec21p Bet1p, no gene assigned.
- PAS_chr2-1_0212_mature [endoplasmic reticulum] -> PAS_chr2-1_0212_folding [endoplasmic reticulum membrane]. PAS_chr2-1_0212_M8_GNG_G4_mature_GLER3_final demand, no gene assigned.
- PAS_chr2-1_0212_folding [endoplasmic reticulum membrane] -> OPMT1_no_2_fwd_complex [cytoplasm]. OPMT1_no_2_fwd_complex_formation, no gene assigned.
- PAS_chr2-1_0212_folding [endoplasmic reticulum membrane] -> OPMT2_no_2_fwd_complex [cytoplasm]. OPMT2_no_2_fwd_complex_formation, no gene assigned.
- PAS_chr2-1_0212_folding [endoplasmic reticulum membrane] -> dolpmmer_no_1_fwd_complex [cytoplasm]. dolpmmer_no_1_fwd_complex_formation, no gene assigned.
- PAS_chr2-1_0212_folding [endoplasmic reticulum membrane] -> OGLYCOS_no_2_fwd_complex [cytoplasm]. OGLYCOS_no_2_fwd_complex_formation, no gene assigned.
- PAS_chr2-1_0212_folding [endoplasmic reticulum membrane] -> OGLYCOS_no_2_rvs_complex [cytoplasm]. OGLYCOS_no_2_rvs_complex_formation, no gene assigned.
- PAS_chr2-1_0226_peptide [cytoplasm] -> PAS_chr2-1_0226_peptide [mitochondrion]. Importing PAS_chr2-1_0226 into m, no gene assigned.
- PAS_chr2-1_0226_subunit [mitochondrion] -> PAS_chr2-1_0226_subunit [cytoplasm]. export PAS_chr2-1_0226 subunit from m, no gene assigned.
- PAS_chr2-1_0226_subunit [mitochondrion] -> PAS_chr2-1_0226_subunit [cytoplasm]. export PAS_chr2-1_0226 subunit from m, no gene assigned.
- PAS_chr2-1_0230_peptide [cytoplasm] -> PAS_chr2-1_0230_peptide [mitochondrion]. Importing PAS_chr2-1_0230 into m, no gene assigned.
- PAS_chr2-1_0230_subunit [mitochondrion] -> PAS_chr2-1_0230_subunit [cytoplasm]. export PAS_chr2-1_0230 subunit from m, no gene assigned.
- PAS_chr2-1_0230_subunit [mitochondrion] -> PAS_chr2-1_0230_subunit [cytoplasm]. export PAS_chr2-1_0230 subunit from m, no gene assigned.
- 14 H2O [cytoplasm] + 14 ATP [cytoplasm] + PAS_chr2-1_0235_translocate_3 [cytoplasm] -> 14 H+ [cytoplasm] + 14 Phosphate [cytoplasm] + 14 ADP [cytoplasm] + PAS_chr2-1_0235 [endoplasmic reticulum]. PAS_chr2-1_0235_Post_translation_PSTA_sec_BIP_NEFS_complex, no gene assigned.
- H2O [cytoplasm] + PAS_chr2-1_0235_translocate_3 [cytoplasm] -> PAS_chr2-1_0235 [endoplasmic reticulum] + PAS_chr2-1_0235_sp [endoplasmic reticulum]. PAS_chr2-1_0235_Signal peptidase, no gene assigned.
- PAS_chr2-1_0235_sp [endoplasmic reticulum] -> PAS_chr2-1_0235_sp [cytoplasm]. PAS_chr2-1_0235_export sp to cytosol, no gene assigned.
- 8 Ubiquitin_for_Transfer [cytoplasm] + PAS_chr2-1_0235_M9_misf_G5 [endoplasmic reticulum] -> 8 Ubiquitin [cytoplasm] + PAS_chr2-1_0235_M9_misf_G6 [cytoplasm]. PAS_chr2-1_0235_M9_Survaliancecplx formation of misfoled protein_Yos9p_Hrd1p_Hrd3p, no gene assigned.
- PAS_chr2-1_0235_M9_misf_G6 [cytoplasm] -> 2 N-Acetyl-D-glucosamine 1-phosphate [cytoplasm] + 7 D-Mannose [endoplasmic reticulum] + PAS_chr2-1_0235_misfolding [cytoplasm]. PAS chr2-1 0235 M9 ERAD sec Dsk2p Rad23p Png1p Uba1p complex, no gene assigned.
- PAS_chr2-1_0235_M8_COP_coated [endoplasmic reticulum] -> PAS_chr2-1_0235_M8_COP_coated [cytoplasm]. PAS_chr2-1_0235_M8_COPII_common_ERGLA_Sec12p_Sar1p_Sec23p_Sec24p_Erv29p COPII formation, no gene assigned.
- H2O [cytoplasm] + GTP [cytoplasm] + PAS_chr2-1_0235_M8_COP_coated [cytoplasm] -> H+ [cytoplasm] + Phosphate [cytoplasm] + GDP [cytoplasm] + PAS_chr2-1_0235_M8 [Golgi]. PAS_chr2-1_0235_M8_COPII_common_ERGLA_Ypt1p_Uso1p_bug1p_Bet3p_Bet5p_Trs20p_Trs23p_Trs31p_Trs33p COPII fusion, no gene assigned.
- H2O [cytoplasm] + GTP [cytoplasm] + PAS_chr2-1_0235_M8_GNG_G4_mature [Golgi] -> H+ [cytoplasm] + Phosphate [cytoplasm] + GDP [cytoplasm] + PAS_chr2-1_0235_folding [cell envelope]. PAS chr2-1 0235 M8 GNG G4 mature LDSV Arf1p Sec3p Sec5p Sec6p Sec8p Sec10p Sec15p Exo70p Exo84p Sec4p Chc1p Clc1p, no gene assigned.
- PAS_chr2-1_0235_folding [cell envelope] -> PIt2r_no_3_fwd_complex [cytoplasm]. PIt2r_no_3_fwd_complex_formation, no gene assigned.
- PAS_chr2-1_0235_folding [cell envelope] -> PIt2r_no_3_rvs_complex [cytoplasm]. PIt2r_no_3_rvs_complex_formation, no gene assigned.
- PAS_chr2-1_0238_peptide [cytoplasm] -> PAS_chr2-1_0238_peptide [mitochondrion]. Importing PAS_chr2-1_0238 into m, no gene assigned.
- PAS_chr2-1_0238_subunit [mitochondrion] -> PAS_chr2-1_0238_subunit [cytoplasm]. export PAS_chr2-1_0238 subunit from m, no gene assigned.
- PAS_chr2-1_0238_subunit [mitochondrion] -> PAS_chr2-1_0238_subunit [cytoplasm]. export PAS_chr2-1_0238 subunit from m, no gene assigned.
- PAS_chr2-1_0242_peptide [cytoplasm] -> PAS_chr2-1_0242_peptide [vacuole]. Importing PAS_chr2-1_0242 into v, no gene assigned.
- PAS_chr2-1_0242_subunit [vacuole] -> PAS_chr2-1_0242_subunit [cytoplasm]. export PAS_chr2-1_0242 subunit from v, no gene assigned.
- PAS_chr2-1_0242_subunit [vacuole] -> PAS_chr2-1_0242_subunit [cytoplasm]. export PAS_chr2-1_0242 subunit from v, no gene assigned.
- 19 H2O [cytoplasm] + 19 ATP [cytoplasm] + PAS_chr2-1_0256_translocate_3 [cytoplasm] -> 19 H+ [cytoplasm] + 19 Phosphate [cytoplasm] + 19 ADP [cytoplasm] + PAS_chr2-1_0256 [endoplasmic reticulum]. PAS_chr2-1_0256_Post_translation_PSTA_sec_BIP_NEFS_complex, no gene assigned.
- H2O [cytoplasm] + PAS_chr2-1_0256_translocate_3 [cytoplasm] -> PAS_chr2-1_0256 [endoplasmic reticulum] + PAS_chr2-1_0256_sp [endoplasmic reticulum]. PAS_chr2-1_0256_Signal peptidase, no gene assigned.
- PAS_chr2-1_0256_sp [endoplasmic reticulum] -> PAS_chr2-1_0256_sp [cytoplasm]. PAS_chr2-1_0256_export sp to cytosol, no gene assigned.
- 8 Ubiquitin_for_Transfer [cytoplasm] + PAS_chr2-1_0256_M9_misf_G5 [endoplasmic reticulum] -> 8 Ubiquitin [cytoplasm] + PAS_chr2-1_0256_M9_misf_G6 [cytoplasm]. PAS chr2-1 0256 M9 ERADM sec Sbh1p Sss1p Ssh1p Cdc48p Ubx2p Ufd1p Npl4p complex, no gene assigned.
- PAS_chr2-1_0256_M9_misf_G6 [cytoplasm] -> 2 N-Acetyl-D-glucosamine 1-phosphate [cytoplasm] + 7 D-Mannose [endoplasmic reticulum] + PAS_chr2-1_0256_misfolding [cytoplasm]. PAS chr2-1 0256 M9 ERAD sec Dsk2p Rad23p Png1p Uba1p complex, no gene assigned.
- PAS_chr2-1_0256_M8_COP_coated [endoplasmic reticulum] -> PAS_chr2-1_0256_M8_COP_coated [cytoplasm]. PAS_chr2-1_0256_M8_COPII_common_ERGLA_Sec12p_Sar1p_Sec23p_Sec24p_Erv29p COPII formation, no gene assigned.
- H2O [cytoplasm] + GTP [cytoplasm] + PAS_chr2-1_0256_M8_COP_coated [cytoplasm] -> H+ [cytoplasm] + Phosphate [cytoplasm] + GDP [cytoplasm] + PAS_chr2-1_0256_M8 [Golgi]. PAS_chr2-1_0256_M8_COPII_common_ERGLA_Ypt1p_Uso1p_bug1p_Bet3p_Bet5p_Trs20p_Trs23p_Trs31p_Trs33p COPII fusion, no gene assigned.
- 2 H2O [cytoplasm] + 2 GTP [cytoplasm] + PAS_chr2-1_0256_M8_GNG_G4_mature [Golgi] -> 2 H+ [cytoplasm] + 2 Phosphate [cytoplasm] + 2 GDP [cytoplasm] + PAS_chr2-1_0256_M8_GNG_G4_mature_COPI_G1 [cytoplasm]. PAS chr2-1 0256 M8 GNG G4 mature GLER COPI formation Arf1p Gea2p Rer1p Erd2p Cop1p Sec26p Sec27p Sec21p Ret2p Sec28p Ret3p, no gene assigned.
- PAS_chr2-1_0256_M8_GNG_G4_mature_COPI_G1 [cytoplasm] -> PAS_chr2-1_0256_mature [endoplasmic reticulum]. PAS chr2-1 0256 M8 GNG G4 mature GLER COPI uncoating and fission Rer1p Ret2p Cop1p Sec27p Sec21p Bet1p, no gene assigned.
- PAS_chr2-1_0256_mature [endoplasmic reticulum] -> PAS_chr2-1_0256_folding [endoplasmic reticulum membrane]. PAS_chr2-1_0256_M8_GNG_G4_mature_GLER3_final demand, no gene assigned.
- PAS_chr2-1_0256_folding [endoplasmic reticulum membrane] -> OPMT1_no_1_fwd_complex [cytoplasm]. OPMT1_no_1_fwd_complex_formation, no gene assigned.
- PAS_chr2-1_0256_folding [endoplasmic reticulum membrane] -> OPMT2_no_1_fwd_complex [cytoplasm]. OPMT2_no_1_fwd_complex_formation, no gene assigned.
- PAS_chr2-1_0256_folding [endoplasmic reticulum membrane] -> dolpmmer_no_3_fwd_complex [cytoplasm]. dolpmmer_no_3_fwd_complex_formation, no gene assigned.
- PAS_chr2-1_0256_folding [endoplasmic reticulum membrane] -> OGLYCOS_no_1_fwd_complex [cytoplasm]. OGLYCOS_no_1_fwd_complex_formation, no gene assigned.
- PAS_chr2-1_0256_folding [endoplasmic reticulum membrane] -> OGLYCOS_no_1_rvs_complex [cytoplasm]. OGLYCOS_no_1_rvs_complex_formation, no gene assigned.
- 11 H2O [cytoplasm] + 11 ATP [cytoplasm] + PAS_chr2-1_0257_translocate_3 [cytoplasm] -> 11 H+ [cytoplasm] + 11 Phosphate [cytoplasm] + 11 ADP [cytoplasm] + PAS_chr2-1_0257 [endoplasmic reticulum]. PAS_chr2-1_0257_Post_translation_PSTA_sec_BIP_NEFS_complex, no gene assigned.
- H2O [cytoplasm] + PAS_chr2-1_0257_translocate_3 [cytoplasm] -> PAS_chr2-1_0257 [endoplasmic reticulum] + PAS_chr2-1_0257_sp [endoplasmic reticulum]. PAS_chr2-1_0257_Signal peptidase, no gene assigned.
- PAS_chr2-1_0257_sp [endoplasmic reticulum] -> PAS_chr2-1_0257_sp [cytoplasm]. PAS_chr2-1_0257_export sp to cytosol, no gene assigned.
- 8 Ubiquitin_for_Transfer [cytoplasm] + PAS_chr2-1_0257_GPI_G6_OG_M1_M9_misf_G5 [endoplasmic reticulum] -> 8 Ubiquitin [cytoplasm] + PAS_chr2-1_0257_GPI_G6_OG_M1_M9_misf_G6 [cytoplasm]. PAS_chr2-1_0257_GPI_G6_OG_M1_M9_Survaliancecplx formation of misfoled protein_Yos9p_Hrd1p_Hrd3p, no gene assigned.
- PAS_chr2-1_0257_GPI_G6_OG_M1_M9_misf_G6 [cytoplasm] -> 2 N-Acetyl-D-glucosamine 1-phosphate [cytoplasm] + 8 D-Mannose [endoplasmic reticulum] + PAS_chr2-1_0257_misfolding [cytoplasm]. PAS chr2-1 0257 GPI G6 OG M1 M9 ERAD sec Dsk2p Rad23p Png1p Uba1p complex, no gene assigned.
- PAS_chr2-1_0257_GPI_G6_OG_M1_M8_GPI_G1_COP [endoplasmic reticulum] -> PAS_chr2-1_0257_GPI_G6_OG_M1_M8_GPI_G2_COP [cytoplasm]. PAS_chr2-1_0257_GPI_G6_OG_M1_M8_COPII_GPI_ERGLB_Sec13p_Sec31p_Sec16p_Sed4p_Sec5p_Sec17p COPII formation, no gene assigned.
- H2O [cytoplasm] + GTP [cytoplasm] + PAS_chr2-1_0257_GPI_G6_OG_M1_M8_GPI_G2_COP [cytoplasm] -> H+ [cytoplasm] + Phosphate [cytoplasm] + GDP [cytoplasm] + PAS_chr2-1_0257_GPI_G6_OG_M1_M8 [Golgi]. PAS_chr2-1_0257_GPI_G6_OG_M1_M8_COPII_GPI_ERGLB_Ypt1p_Uso1p_Bet3p_Bet5p_Trs20p_Trs23p_Trs31p_Trs33p_complex COPII fusion, no gene assigned.
- 4 H2O [cytoplasm] + 4 GTP [cytoplasm] + PAS_chr2-1_0257_GPI_G6_OG_M1_M8_GNG_G4_GOG_G1_mature [Golgi] -> 4 H+ [cytoplasm] + 4 Phosphate [cytoplasm] + 4 GDP [cytoplasm] + PAS_chr2-1_0257_folding [vacuolar membrane]. PAS_chr2-1_0257_GPI_G6_OG_M1_M8_GNG_G4_GOG_G1_mature_Direct vacuol transit pathway_Apl6p_Aps3p_Apm3p_Apl5p_Vam3p_Clc1p_Chc1p_Arf1p_Swa2p_Vps1p, no gene assigned.
- PAS_chr2-1_0257_folding [vacuolar membrane] -> ADNt2_no_1_fwd_complex [cytoplasm]. ADNt2_no_1_fwd_complex_formation, no gene assigned.
- PAS_chr2-1_0257_folding [vacuolar membrane] -> CYTDt2_no_1_fwd_complex [cytoplasm]. CYTDt2_no_1_fwd_complex_formation, no gene assigned.
- PAS_chr2-1_0257_folding [vacuolar membrane] -> URIt2_no_1_fwd_complex [cytoplasm]. URIt2_no_1_fwd_complex_formation, no gene assigned.
- 44 H2O [cytoplasm] + 44 ATP [cytoplasm] + PAS_chr2-1_0263_translocate_3 [cytoplasm] -> 44 H+ [cytoplasm] + 44 Phosphate [cytoplasm] + 44 ADP [cytoplasm] + PAS_chr2-1_0263 [endoplasmic reticulum]. PAS_chr2-1_0263_Post_translation_PSTA_sec_BIP_NEFS_complex, no gene assigned.
- H2O [cytoplasm] + PAS_chr2-1_0263_translocate_3 [cytoplasm] -> PAS_chr2-1_0263 [endoplasmic reticulum] + PAS_chr2-1_0263_sp [endoplasmic reticulum]. PAS_chr2-1_0263_Signal peptidase, no gene assigned.
- PAS_chr2-1_0263_sp [endoplasmic reticulum] -> PAS_chr2-1_0263_sp [cytoplasm]. PAS_chr2-1_0263_export sp to cytosol, no gene assigned.
- 8 Ubiquitin_for_Transfer [cytoplasm] + PAS_chr2-1_0263_M9_misf_G5 [endoplasmic reticulum] -> 8 Ubiquitin [cytoplasm] + PAS_chr2-1_0263_M9_misf_G6 [cytoplasm]. PAS chr2-1 0263 M9 ERADM sec Sbh1p Sss1p Ssh1p Cdc48p Ubx2p Ufd1p Npl4p complex, no gene assigned.
- PAS_chr2-1_0263_M9_misf_G6 [cytoplasm] -> 6 N-Acetyl-D-glucosamine 1-phosphate [cytoplasm] + 21 D-Mannose [endoplasmic reticulum] + PAS_chr2-1_0263_misfolding [cytoplasm]. PAS chr2-1 0263 M9 ERAD sec Dsk2p Rad23p Png1p Uba1p complex, no gene assigned.
- PAS_chr2-1_0263_M8_COP_coated [endoplasmic reticulum] -> PAS_chr2-1_0263_M8_COP_coated [cytoplasm]. PAS_chr2-1_0263_M8_COPII_common_ERGLA_Sec12p_Sar1p_Sec23p_Sec24p_Erv29p COPII formation, no gene assigned.
- H2O [cytoplasm] + GTP [cytoplasm] + PAS_chr2-1_0263_M8_COP_coated [cytoplasm] -> H+ [cytoplasm] + Phosphate [cytoplasm] + GDP [cytoplasm] + PAS_chr2-1_0263_M8 [Golgi]. PAS_chr2-1_0263_M8_COPII_common_ERGLA_Ypt1p_Uso1p_bug1p_Bet3p_Bet5p_Trs20p_Trs23p_Trs31p_Trs33p COPII fusion, no gene assigned.
- 2 H2O [cytoplasm] + 2 GTP [cytoplasm] + PAS_chr2-1_0263_M8_GNG_G4_mature [Golgi] -> 2 H+ [cytoplasm] + 2 Phosphate [cytoplasm] + 2 GDP [cytoplasm] + PAS_chr2-1_0263_M8_GNG_G4_mature_COPI_G1 [cytoplasm]. PAS chr2-1 0263 M8 GNG G4 mature GLER COPI formation Arf1p Gea2p Rer1p Erd2p Cop1p Sec26p Sec27p Sec21p Ret2p Sec28p Ret3p, no gene assigned.
- PAS_chr2-1_0263_M8_GNG_G4_mature_COPI_G1 [cytoplasm] -> PAS_chr2-1_0263_mature [endoplasmic reticulum]. PAS chr2-1 0263 M8 GNG G4 mature GLER COPI uncoating and fission Rer1p Ret2p Cop1p Sec27p Sec21p Bet1p, no gene assigned.
- PAS_chr2-1_0263_mature [endoplasmic reticulum] -> PAS_chr2-1_0263_folding [endoplasmic reticulum membrane]. PAS_chr2-1_0263_M8_GNG_G4_mature_GLER3_final demand, no gene assigned.
- PAS_chr3_0602_folding [endoplasmic reticulum membrane] + PAS_chr2-1_0263_folding [endoplasmic reticulum membrane] -> 13GS_no_3_fwd_complex [cytoplasm]. 13GS_no_3_fwd_complex_formation, no gene assigned.
- 14 H2O [cytoplasm] + 14 ATP [cytoplasm] + PAS_chr2-1_0279_translocate_3 [cytoplasm] -> 14 H+ [cytoplasm] + 14 Phosphate [cytoplasm] + 14 ADP [cytoplasm] + PAS_chr2-1_0279 [endoplasmic reticulum]. PAS_chr2-1_0279_Post_translation_PSTA_sec_BIP_NEFS_complex, no gene assigned.
- H2O [cytoplasm] + PAS_chr2-1_0279_translocate_3 [cytoplasm] -> PAS_chr2-1_0279 [endoplasmic reticulum] + PAS_chr2-1_0279_sp [endoplasmic reticulum]. PAS_chr2-1_0279_Signal peptidase, no gene assigned.
- PAS_chr2-1_0279_sp [endoplasmic reticulum] -> PAS_chr2-1_0279_sp [cytoplasm]. PAS_chr2-1_0279_export sp to cytosol, no gene assigned.
- 8 Ubiquitin_for_Transfer [cytoplasm] + PAS_chr2-1_0279_misf_G5 [endoplasmic reticulum] -> 8 Ubiquitin [cytoplasm] + PAS_chr2-1_0279_misf_G6 [cytoplasm]. PAS_chr2-1_0279_ERADM_sec_Sbh1p_Sss1p_Ssh1p_Cdc48p_Ubx2p_Ufd1p_Npl4p_complex, no gene assigned.
- PAS_chr2-1_0279_COP_coated [endoplasmic reticulum] -> PAS_chr2-1_0279_COP_coated [cytoplasm]. PAS_chr2-1_0279_COPII_common_ERGLA_Sec12p_Sar1p_Sec23p_Sec24p_Erv29p COPII formation, no gene assigned.
- H2O [cytoplasm] + GTP [cytoplasm] + PAS_chr2-1_0279_COP_coated [cytoplasm] -> H+ [cytoplasm] + Phosphate [cytoplasm] + GDP [cytoplasm] + PAS_chr2-1_0279 [Golgi]. PAS_chr2-1_0279_COPII_common_ERGLA_Ypt1p_Uso1p_bug1p_Bet3p_Bet5p_Trs20p_Trs23p_Trs31p_Trs33p COPII fusion, no gene assigned.
- 2 H2O [cytoplasm] + 2 GTP [cytoplasm] + PAS_chr2-1_0279_mature [Golgi] -> 2 H+ [cytoplasm] + 2 Phosphate [cytoplasm] + 2 GDP [cytoplasm] + PAS_chr2-1_0279_mature_COPI_G1 [cytoplasm]. PAS chr2-1 0279 mature GLER COPI formation Arf1p Gea2p Rer1p Erd2p Cop1p Sec26p Sec27p Sec21p Ret2p Sec28p Ret3p, no gene assigned.
- PAS_chr2-1_0279_mature_COPI_G1 [cytoplasm] -> PAS_chr2-1_0279_mature [endoplasmic reticulum]. PAS chr2-1 0279 mature GLER COPI uncoating and fission Rer1p Ret2p Cop1p Sec27p Sec21p Bet1p, no gene assigned.
- PAS_chr2-1_0279_mature [endoplasmic reticulum] -> PAS_chr2-1_0279_folding [endoplasmic reticulum membrane]. PAS_chr2-1_0279_mature_GLER3_final demand, no gene assigned.
- PAS_chr2-1_0279_folding [endoplasmic reticulum membrane] -> DAGL_PP_no_1_fwd_complex [cytoplasm]. DAGL_PP_no_1_fwd_complex_formation, no gene assigned.
- PAS_chr2-1_0279_folding [endoplasmic reticulum membrane] -> MAGL_PP_no_1_fwd_complex [cytoplasm]. MAGL_PP_no_1_fwd_complex_formation, no gene assigned.
- PAS_chr2-1_0279_folding [endoplasmic reticulum membrane] -> AGL_PP_no_1_fwd_complex [cytoplasm]. AGL_PP_no_1_fwd_complex_formation, no gene assigned.
- PAS_chr2-1_0279_folding [endoplasmic reticulum membrane] -> PAL_PP_no_1_fwd_complex [cytoplasm]. PAL_PP_no_1_fwd_complex_formation, no gene assigned.
- PAS_chr2-1_0279_folding [endoplasmic reticulum membrane] -> TAGL_PP_no_5_fwd_complex [cytoplasm]. TAGL_PP_no_5_fwd_complex_formation, no gene assigned.
- 37 H2O [cytoplasm] + 37 ATP [cytoplasm] + PAS_chr2-1_0280_translocate_3 [cytoplasm] -> 37 H+ [cytoplasm] + 37 Phosphate [cytoplasm] + 37 ADP [cytoplasm] + PAS_chr2-1_0280 [endoplasmic reticulum]. PAS_chr2-1_0280_Post_translation_PSTA_sec_BIP_NEFS_complex, no gene assigned.
- H2O [cytoplasm] + PAS_chr2-1_0280_translocate_3 [cytoplasm] -> PAS_chr2-1_0280 [endoplasmic reticulum] + PAS_chr2-1_0280_sp [endoplasmic reticulum]. PAS_chr2-1_0280_Signal peptidase, no gene assigned.
- PAS_chr2-1_0280_sp [endoplasmic reticulum] -> PAS_chr2-1_0280_sp [cytoplasm]. PAS_chr2-1_0280_export sp to cytosol, no gene assigned.
- 8 Ubiquitin_for_Transfer [cytoplasm] + PAS_chr2-1_0280_OG_M1_M9_misf_G5 [endoplasmic reticulum] -> 8 Ubiquitin [cytoplasm] + PAS_chr2-1_0280_OG_M1_M9_misf_G6 [cytoplasm]. PAS_chr2-1_0280_OG_M1_M9_Survaliancecplx formation of misfoled protein_Yos9p_Hrd1p_Hrd3p, no gene assigned.
- PAS_chr2-1_0280_OG_M1_M9_misf_G6 [cytoplasm] -> 4 N-Acetyl-D-glucosamine 1-phosphate [cytoplasm] + 15 D-Mannose [endoplasmic reticulum] + PAS_chr2-1_0280_misfolding [cytoplasm]. PAS chr2-1 0280 OG M1 M9 ERAD sec Dsk2p Rad23p Png1p Uba1p complex, no gene assigned.
- PAS_chr2-1_0280_OG_M1_M8_COP_coated [endoplasmic reticulum] -> PAS_chr2-1_0280_OG_M1_M8_COP_coated [cytoplasm]. PAS_chr2-1_0280_OG_M1_M8_COPII_common_ERGLA_Sec12p_Sar1p_Sec23p_Sec24p_Erv29p COPII formation, no gene assigned.
- H2O [cytoplasm] + GTP [cytoplasm] + PAS_chr2-1_0280_OG_M1_M8_COP_coated [cytoplasm] -> H+ [cytoplasm] + Phosphate [cytoplasm] + GDP [cytoplasm] + PAS_chr2-1_0280_OG_M1_M8 [Golgi]. PAS_chr2-1_0280_OG_M1_M8_COPII_common_ERGLA_Ypt1p_Uso1p_bug1p_Bet3p_Bet5p_Trs20p_Trs23p_Trs31p_Trs33p COPII fusion, no gene assigned.
- H2O [cytoplasm] + GTP [cytoplasm] + PAS_chr2-1_0280_OG_M1_M8_GNG_G4_GOG_G1_mature [Golgi] -> H+ [cytoplasm] + Phosphate [cytoplasm] + GDP [cytoplasm] + PAS_chr2-1_0280_folding [cell envelope]. PAS chr2-1 0280 OG M1 M8 GNG G4 GOG G1 mature LDSV Arf1p Sec3p Sec5p Sec6p Sec8p Sec10p Sec15p Exo70p Exo84p Sec4p Chc1p Clc1p, no gene assigned.
- PAS_chr2-1_0280_folding [cell envelope] -> EPISTt_no_1_fwd_complex [cytoplasm]. EPISTt_no_1_fwd_complex_formation, no gene assigned.
- PAS_chr2-1_0280_folding [cell envelope] -> EPISTt_no_1_rvs_complex [cytoplasm]. EPISTt_no_1_rvs_complex_formation, no gene assigned.
- PAS_chr2-1_0280_folding [cell envelope] -> ERGSTt_no_1_fwd_complex [cytoplasm]. ERGSTt_no_1_fwd_complex_formation, no gene assigned.
- PAS_chr2-1_0280_folding [cell envelope] -> ERGSTt_no_1_rvs_complex [cytoplasm]. ERGSTt_no_1_rvs_complex_formation, no gene assigned.
- PAS_chr2-1_0280_folding [cell envelope] -> ZYMSTt_no_1_fwd_complex [cytoplasm]. ZYMSTt_no_1_fwd_complex_formation, no gene assigned.
- PAS_chr2-1_0280_folding [cell envelope] -> ZYMSTt_no_1_rvs_complex [cytoplasm]. ZYMSTt_no_1_rvs_complex_formation, no gene assigned.
- PAS_chr2-1_0280_folding [cell envelope] -> FECOSTt_no_1_fwd_complex [cytoplasm]. FECOSTt_no_1_fwd_complex_formation, no gene assigned.
- PAS_chr2-1_0280_folding [cell envelope] -> FECOSTt_no_1_rvs_complex [cytoplasm]. FECOSTt_no_1_rvs_complex_formation, no gene assigned.
- PAS_chr2-1_0280_folding [cell envelope] -> LANOSTt_no_1_fwd_complex [cytoplasm]. LANOSTt_no_1_fwd_complex_formation, no gene assigned.
- PAS_chr2-1_0280_folding [cell envelope] -> LANOSTt_no_1_rvs_complex [cytoplasm]. LANOSTt_no_1_rvs_complex_formation, no gene assigned.
- 11 H2O [cytoplasm] + 11 ATP [cytoplasm] + PAS_chr2-1_0303_translocate_3 [cytoplasm] -> 11 H+ [cytoplasm] + 11 Phosphate [cytoplasm] + 11 ADP [cytoplasm] + PAS_chr2-1_0303 [endoplasmic reticulum]. PAS_chr2-1_0303_Post_translation_PSTA_sec_BIP_NEFS_complex, no gene assigned.
- H2O [cytoplasm] + PAS_chr2-1_0303_translocate_3 [cytoplasm] -> PAS_chr2-1_0303 [endoplasmic reticulum] + PAS_chr2-1_0303_sp [endoplasmic reticulum]. PAS_chr2-1_0303_Signal peptidase, no gene assigned.
- PAS_chr2-1_0303_sp [endoplasmic reticulum] -> PAS_chr2-1_0303_sp [cytoplasm]. PAS_chr2-1_0303_export sp to cytosol, no gene assigned.
- 8 Ubiquitin_for_Transfer [cytoplasm] + PAS_chr2-1_0303_misf_G5 [endoplasmic reticulum] -> 8 Ubiquitin [cytoplasm] + PAS_chr2-1_0303_misf_G6 [cytoplasm]. PAS_chr2-1_0303_ERADM_sec_Sbh1p_Sss1p_Ssh1p_Cdc48p_Ubx2p_Ufd1p_Npl4p_complex, no gene assigned.
- PAS_chr2-1_0303_COP_coated [endoplasmic reticulum] -> PAS_chr2-1_0303_COP_coated [cytoplasm]. PAS_chr2-1_0303_COPII_common_ERGLA_Sec12p_Sar1p_Sec23p_Sec24p_Erv29p COPII formation, no gene assigned.
- H2O [cytoplasm] + GTP [cytoplasm] + PAS_chr2-1_0303_COP_coated [cytoplasm] -> H+ [cytoplasm] + Phosphate [cytoplasm] + GDP [cytoplasm] + PAS_chr2-1_0303 [Golgi]. PAS_chr2-1_0303_COPII_common_ERGLA_Ypt1p_Uso1p_bug1p_Bet3p_Bet5p_Trs20p_Trs23p_Trs31p_Trs33p COPII fusion, no gene assigned.
- 2 H2O [cytoplasm] + 2 GTP [cytoplasm] + PAS_chr2-1_0303_mature [Golgi] -> 2 H+ [cytoplasm] + 2 Phosphate [cytoplasm] + 2 GDP [cytoplasm] + PAS_chr2-1_0303_mature_COPI_G1 [cytoplasm]. PAS chr2-1 0303 mature GLER COPI formation Arf1p Gea2p Rer1p Erd2p Cop1p Sec26p Sec27p Sec21p Ret2p Sec28p Ret3p, no gene assigned.
- PAS_chr2-1_0303_mature_COPI_G1 [cytoplasm] -> PAS_chr2-1_0303_mature [endoplasmic reticulum]. PAS chr2-1 0303 mature GLER COPI uncoating and fission Rer1p Ret2p Cop1p Sec27p Sec21p Bet1p, no gene assigned.
- PAS_chr2-1_0303_mature [endoplasmic reticulum] -> PAS_chr2-1_0303_folding [endoplasmic reticulum membrane]. PAS_chr2-1_0303_mature_GLER3_final demand, no gene assigned.
- PAS_chr2-1_0303_folding [endoplasmic reticulum membrane] -> PIACGT_no_1_fwd_complex [cytoplasm]. PIACGT_no_1_fwd_complex_formation, no gene assigned.
- PAS_chr2-1_0303_folding [endoplasmic reticulum membrane] -> PIACGT_no_1_rvs_complex [cytoplasm]. PIACGT_no_1_rvs_complex_formation, no gene assigned.
- 20 H2O [cytoplasm] + 20 ATP [cytoplasm] + PAS_chr2-1_0307_translocate_3 [cytoplasm] -> 20 H+ [cytoplasm] + 20 Phosphate [cytoplasm] + 20 ADP [cytoplasm] + PAS_chr2-1_0307 [endoplasmic reticulum]. PAS_chr2-1_0307_Post_translation_PSTA_sec_BIP_NEFS_complex, no gene assigned.
- H2O [cytoplasm] + PAS_chr2-1_0307_translocate_3 [cytoplasm] -> PAS_chr2-1_0307 [endoplasmic reticulum] + PAS_chr2-1_0307_sp [endoplasmic reticulum]. PAS_chr2-1_0307_Signal peptidase, no gene assigned.
- PAS_chr2-1_0307_sp [endoplasmic reticulum] -> PAS_chr2-1_0307_sp [cytoplasm]. PAS_chr2-1_0307_export sp to cytosol, no gene assigned.
- 8 Ubiquitin_for_Transfer [cytoplasm] + PAS_chr2-1_0307_M9_misf_G5 [endoplasmic reticulum] -> 8 Ubiquitin [cytoplasm] + PAS_chr2-1_0307_M9_misf_G6 [cytoplasm]. PAS_chr2-1_0307_M9_Survaliancecplx formation of misfoled protein_Yos9p_Hrd1p_Hrd3p, no gene assigned.
- PAS_chr2-1_0307_M9_misf_G6 [cytoplasm] -> 10 N-Acetyl-D-glucosamine 1-phosphate [cytoplasm] + 35 D-Mannose [endoplasmic reticulum] + PAS_chr2-1_0307_misfolding [cytoplasm]. PAS chr2-1 0307 M9 ERAD sec Dsk2p Rad23p Png1p Uba1p complex, no gene assigned.
- PAS_chr2-1_0307_M8_COP_coated [endoplasmic reticulum] -> PAS_chr2-1_0307_M8_COP_coated [cytoplasm]. PAS_chr2-1_0307_M8_COPII_common_ERGLA_Sec12p_Sar1p_Sec23p_Sec24p_Erv29p COPII formation, no gene assigned.
- H2O [cytoplasm] + GTP [cytoplasm] + PAS_chr2-1_0307_M8_COP_coated [cytoplasm] -> H+ [cytoplasm] + Phosphate [cytoplasm] + GDP [cytoplasm] + PAS_chr2-1_0307_M8 [Golgi]. PAS_chr2-1_0307_M8_COPII_common_ERGLA_Ypt1p_Uso1p_Bet3p_Bet5p_Trs20p_Trs23p_Trs31p_Trs33p COPII fusion, no gene assigned.
- H2O [cytoplasm] + GTP [cytoplasm] + PAS_chr2-1_0307_M8_GNG_G4_mature [Golgi] -> H+ [cytoplasm] + Phosphate [cytoplasm] + GDP [cytoplasm] + PAS_chr2-1_0307_M8_GNG_G4_mature [cell envelope]. PAS chr2-1 0307 M8 GNG G4 mature HDSVI Arf1p Pep12p Swa2p Chc1p Clc1p Apl4p Apl2p Apm1p Aps1p, no gene assigned.
- H2O [cytoplasm] + GTP [cytoplasm] + PAS_chr2-1_0307_M8_GNG_G4_mature [cell envelope] -> H+ [cytoplasm] + Phosphate [cytoplasm] + GDP [cytoplasm] + PAS_chr2-1_0307_folding [extracellular]. PAS chr2-1 0307 M8 GNG G4 mature HDSVII Vps1p Chc1p Clc1p, no gene assigned.
- PAS_chr2-1_0307_folding [extracellular] -> MAOX_no_1_fwd_complex [cytoplasm]. MAOX_no_1_fwd_complex_formation, no gene assigned.
- PAS_chr2-1_0307_folding [extracellular] -> 13DAMPPO_no_1_fwd_complex [cytoplasm]. 13DAMPPO_no_1_fwd_complex_formation, no gene assigned.
- PAS_chr2-1_0307_folding [extracellular] -> PAOX_no_1_fwd_complex [cytoplasm]. PAOX_no_1_fwd_complex_formation, no gene assigned.
- PAS_chr2-1_0344_peptide [cytoplasm] -> PAS_chr2-1_0344_peptide [mitochondrion]. Importing PAS_chr2-1_0344 into m, no gene assigned.
- PAS_chr2-1_0344_subunit [mitochondrion] -> PAS_chr2-1_0344_subunit [cytoplasm]. export PAS_chr2-1_0344 subunit from m, no gene assigned.
- PAS_chr2-1_0344_subunit [mitochondrion] -> PAS_chr2-1_0344_subunit [cytoplasm]. export PAS_chr2-1_0344 subunit from m, no gene assigned.
- PAS_chr2-1_0351_peptide [cytoplasm] -> PAS_chr2-1_0351_peptide [vacuolar membrane]. Importing PAS_chr2-1_0351 into vm, no gene assigned.
- PAS_chr2-1_0351_subunit [vacuolar membrane] -> PAS_chr2-1_0351_subunit [cytoplasm]. export PAS_chr2-1_0351 subunit from vm, no gene assigned.
- PAS_chr2-1_0351_subunit [vacuolar membrane] -> PAS_chr2-1_0351_subunit [cytoplasm]. export PAS_chr2-1_0351 subunit from vm, no gene assigned.
- PAS_chr2-1_0359_peptide [cytoplasm] -> PAS_chr2-1_0359_peptide [mitochondrion]. Importing PAS_chr2-1_0359 into m, no gene assigned.
- PAS_chr2-1_0359_subunit [mitochondrion] -> PAS_chr2-1_0359_subunit [cytoplasm]. export PAS_chr2-1_0359 subunit from m, no gene assigned.
- PAS_chr2-1_0359_subunit [mitochondrion] -> PAS_chr2-1_0359_subunit [cytoplasm]. export PAS_chr2-1_0359 subunit from m, no gene assigned.
- PAS_chr2-1_0363_peptide [cytoplasm] -> PAS_chr2-1_0363_peptide [mitochondrion]. Importing PAS_chr2-1_0363 into m, no gene assigned.
- PAS_chr2-1_0363_subunit [mitochondrion] -> PAS_chr2-1_0363_subunit [cytoplasm]. export PAS_chr2-1_0363 subunit from m, no gene assigned.
- PAS_chr2-1_0363_subunit [mitochondrion] -> PAS_chr2-1_0363_subunit [cytoplasm]. export PAS_chr2-1_0363 subunit from m, no gene assigned.
- PAS_chr2-1_0383_peptide [cytoplasm] -> PAS_chr2-1_0383_peptide [mitochondrion]. Importing PAS_chr2-1_0383 into m, no gene assigned.
- PAS_chr2-1_0383_subunit [mitochondrion] -> PAS_chr2-1_0383_subunit [cytoplasm]. export PAS_chr2-1_0383 subunit from m, no gene assigned.
- PAS_chr2-1_0383_subunit [mitochondrion] -> PAS_chr2-1_0383_subunit [cytoplasm]. export PAS_chr2-1_0383 subunit from m, no gene assigned.
- PAS_chr2-1_0395_peptide [cytoplasm] -> PAS_chr2-1_0395_peptide [nucleus]. Importing PAS_chr2-1_0395 into n, no gene assigned.
- PAS_chr2-1_0395_subunit [nucleus] -> PAS_chr2-1_0395_subunit [cytoplasm]. export PAS_chr2-1_0395 subunit from n, no gene assigned.
- PAS_chr2-1_0395_subunit [nucleus] -> PAS_chr2-1_0395_subunit [cytoplasm]. export PAS_chr2-1_0395 subunit from n, no gene assigned.
- PAS_chr2-1_0396_peptide [cytoplasm] -> PAS_chr2-1_0396_peptide [mitochondrion]. Importing PAS_chr2-1_0396 into m, no gene assigned.
- PAS_chr2-1_0396_subunit [mitochondrion] -> PAS_chr2-1_0396_subunit [cytoplasm]. export PAS_chr2-1_0396 subunit from m, no gene assigned.
- PAS_chr2-1_0396_subunit [mitochondrion] -> PAS_chr2-1_0396_subunit [cytoplasm]. export PAS_chr2-1_0396 subunit from m, no gene assigned.
- PAS_chr2-1_0400_peptide [cytoplasm] -> PAS_chr2-1_0400_peptide [mitochondrion]. Importing PAS_chr2-1_0400 into m, no gene assigned.
- PAS_chr2-1_0400_subunit [mitochondrion] -> PAS_chr2-1_0400_subunit [cytoplasm]. export PAS_chr2-1_0400 subunit from m, no gene assigned.
- PAS_chr2-1_0400_subunit [mitochondrion] -> PAS_chr2-1_0400_subunit [cytoplasm]. export PAS_chr2-1_0400 subunit from m, no gene assigned.
- 10 H2O [cytoplasm] + 10 ATP [cytoplasm] + PAS_chr2-1_0409_translocate_3 [cytoplasm] -> 10 H+ [cytoplasm] + 10 Phosphate [cytoplasm] + 10 ADP [cytoplasm] + PAS_chr2-1_0409 [endoplasmic reticulum]. PAS_chr2-1_0409_Post_translation_PSTA_sec_BIP_NEFS_complex, no gene assigned.
- H2O [cytoplasm] + PAS_chr2-1_0409_translocate_3 [cytoplasm] -> PAS_chr2-1_0409 [endoplasmic reticulum] + PAS_chr2-1_0409_sp [endoplasmic reticulum]. PAS_chr2-1_0409_Signal peptidase, no gene assigned.
- PAS_chr2-1_0409_sp [endoplasmic reticulum] -> PAS_chr2-1_0409_sp [cytoplasm]. PAS_chr2-1_0409_export sp to cytosol, no gene assigned.
- 8 Ubiquitin_for_Transfer [cytoplasm] + PAS_chr2-1_0409_misf_G5 [endoplasmic reticulum] -> 8 Ubiquitin [cytoplasm] + PAS_chr2-1_0409_misf_G6 [cytoplasm]. PAS_chr2-1_0409_ERADM_sec_Sbh1p_Sss1p_Ssh1p_Cdc48p_Ubx2p_Ufd1p_Npl4p_complex, no gene assigned.
- PAS_chr2-1_0409_COP_coated [endoplasmic reticulum] -> PAS_chr2-1_0409_COP_coated [cytoplasm]. PAS_chr2-1_0409_COPII_common_ERGLA_Sec12p_Sar1p_Sec23p_Sec24p_Erv29p COPII formation, no gene assigned.
- H2O [cytoplasm] + GTP [cytoplasm] + PAS_chr2-1_0409_COP_coated [cytoplasm] -> H+ [cytoplasm] + Phosphate [cytoplasm] + GDP [cytoplasm] + PAS_chr2-1_0409 [Golgi]. PAS_chr2-1_0409_COPII_common_ERGLA_Ypt1p_Uso1p_bug1p_Bet3p_Bet5p_Trs20p_Trs23p_Trs31p_Trs33p COPII fusion, no gene assigned.
- 2 H2O [cytoplasm] + 2 GTP [cytoplasm] + PAS_chr2-1_0409_mature [Golgi] -> 2 H+ [cytoplasm] + 2 Phosphate [cytoplasm] + 2 GDP [cytoplasm] + PAS_chr2-1_0409_mature_COPI_G1 [cytoplasm]. PAS chr2-1 0409 mature GLER COPI formation Arf1p Gea2p Rer1p Erd2p Cop1p Sec26p Sec27p Sec21p Ret2p Sec28p Ret3p, no gene assigned.
- PAS_chr2-1_0409_mature_COPI_G1 [cytoplasm] -> PAS_chr2-1_0409_mature [endoplasmic reticulum]. PAS chr2-1 0409 mature GLER COPI uncoating and fission Rer1p Ret2p Cop1p Sec27p Sec21p Bet1p, no gene assigned.
- PAS_chr2-1_0409_mature [endoplasmic reticulum] -> PAS_chr2-1_0409_folding [endoplasmic reticulum membrane]. PAS_chr2-1_0409_mature_GLER3_final demand, no gene assigned.
- PAS_chr2-1_0409_folding [endoplasmic reticulum membrane] -> EPISTESTH_Ppe_no_1_fwd_complex [cytoplasm]. EPISTESTH_Ppe_no_1_fwd_complex_formation, no gene assigned.
- PAS_chr2-1_0409_folding [endoplasmic reticulum membrane] -> ERGSTESTH_Ppe_no_1_fwd_complex [cytoplasm]. ERGSTESTH_Ppe_no_1_fwd_complex_formation, no gene assigned.
- PAS_chr2-1_0409_folding [endoplasmic reticulum membrane] -> FECOSTESTH_Ppe_no_1_fwd_complex [cytoplasm]. FECOSTESTH_Ppe_no_1_fwd_complex_formation, no gene assigned.
- PAS_chr2-1_0409_folding [endoplasmic reticulum membrane] -> LANOSTESTH_Ppe_no_1_fwd_complex [cytoplasm]. LANOSTESTH_Ppe_no_1_fwd_complex_formation, no gene assigned.
- PAS_chr2-1_0409_folding [endoplasmic reticulum membrane] -> ZYMSTESTH_Ppe_no_1_fwd_complex [cytoplasm]. ZYMSTESTH_Ppe_no_1_fwd_complex_formation, no gene assigned.
- PAS_chr2-1_0409_folding [endoplasmic reticulum membrane] -> ZYMSTESTH_PP_no_2_fwd_complex [cytoplasm]. ZYMSTESTH_PP_no_2_fwd_complex_formation, no gene assigned.
- PAS_chr2-1_0409_folding [endoplasmic reticulum membrane] -> EPISTESTH_PP_no_2_fwd_complex [cytoplasm]. EPISTESTH_PP_no_2_fwd_complex_formation, no gene assigned.
- PAS_chr2-1_0409_folding [endoplasmic reticulum membrane] -> ERGSTESTH_PP_no_2_fwd_complex [cytoplasm]. ERGSTESTH_PP_no_2_fwd_complex_formation, no gene assigned.
- PAS_chr2-1_0409_folding [endoplasmic reticulum membrane] -> FECOSTESTH_PP_no_2_fwd_complex [cytoplasm]. FECOSTESTH_PP_no_2_fwd_complex_formation, no gene assigned.
- PAS_chr2-1_0409_folding [endoplasmic reticulum membrane] -> LANOSTESTH_PP_no_2_fwd_complex [cytoplasm]. LANOSTESTH_PP_no_2_fwd_complex_formation, no gene assigned.
- 9 H2O [cytoplasm] + 9 ATP [cytoplasm] + PAS_chr2-1_0419_translocate_3 [cytoplasm] -> 9 H+ [cytoplasm] + 9 Phosphate [cytoplasm] + 9 ADP [cytoplasm] + PAS_chr2-1_0419 [endoplasmic reticulum]. PAS_chr2-1_0419_Post_translation_PSTA_sec_BIP_NEFS_complex, no gene assigned.
- H2O [cytoplasm] + PAS_chr2-1_0419_translocate_3 [cytoplasm] -> PAS_chr2-1_0419 [endoplasmic reticulum] + PAS_chr2-1_0419_sp [endoplasmic reticulum]. PAS_chr2-1_0419_Signal peptidase, no gene assigned.
- PAS_chr2-1_0419_sp [endoplasmic reticulum] -> PAS_chr2-1_0419_sp [cytoplasm]. PAS_chr2-1_0419_export sp to cytosol, no gene assigned.
- 8 Ubiquitin_for_Transfer [cytoplasm] + PAS_chr2-1_0419_OG_M1_M9_misf_G5 [endoplasmic reticulum] -> 8 Ubiquitin [cytoplasm] + PAS_chr2-1_0419_OG_M1_M9_misf_G6 [cytoplasm]. PAS_chr2-1_0419_OG_M1_M9_Survaliancecplx formation of misfoled protein_Yos9p_Hrd1p_Hrd3p, no gene assigned.
- PAS_chr2-1_0419_OG_M1_M9_misf_G6 [cytoplasm] -> 4 N-Acetyl-D-glucosamine 1-phosphate [cytoplasm] + 15 D-Mannose [endoplasmic reticulum] + PAS_chr2-1_0419_misfolding [cytoplasm]. PAS chr2-1 0419 OG M1 M9 ERAD sec Dsk2p Rad23p Png1p Uba1p complex, no gene assigned.
- PAS_chr2-1_0419_OG_M1_M8_COP_coated [endoplasmic reticulum] -> PAS_chr2-1_0419_OG_M1_M8_COP_coated [cytoplasm]. PAS_chr2-1_0419_OG_M1_M8_COPII_common_ERGLA_Sec12p_Sar1p_Sec23p_Sec24p_Erv29p COPII formation, no gene assigned.
- H2O [cytoplasm] + GTP [cytoplasm] + PAS_chr2-1_0419_OG_M1_M8_COP_coated [cytoplasm] -> H+ [cytoplasm] + Phosphate [cytoplasm] + GDP [cytoplasm] + PAS_chr2-1_0419_OG_M1_M8 [Golgi]. PAS_chr2-1_0419_OG_M1_M8_COPII_common_ERGLA_Ypt1p_Uso1p_bug1p_Bet3p_Bet5p_Trs20p_Trs23p_Trs31p_Trs33p COPII fusion, no gene assigned.
- PAS_chr2-1_0419_OG_M1_M8_GNG_G4_GOG_G1_mature [Golgi] -> PAS_chr2-1_0419_folding [mitochondrion]. PAS chr2-1 0419 OG M1 M8 GNG G4 GOG G1 mature transportFromGolgiToOthercompartment, no gene assigned.
- PAS_chr2-1_0419_folding [mitochondrion] -> NADtm_no_1_fwd_complex [cytoplasm]. NADtm_no_1_fwd_complex_formation, no gene assigned.
- PAS_chr2-1_0419_folding [mitochondrion] -> NADtm_no_1_rvs_complex [cytoplasm]. NADtm_no_1_rvs_complex_formation, no gene assigned.
- 11 H2O [cytoplasm] + 11 ATP [cytoplasm] + PAS_chr2-1_0423_translocate_3 [cytoplasm] -> 11 H+ [cytoplasm] + 11 Phosphate [cytoplasm] + 11 ADP [cytoplasm] + PAS_chr2-1_0423 [endoplasmic reticulum]. PAS_chr2-1_0423_Post_translation_PSTA_sec_BIP_NEFS_complex, no gene assigned.
- H2O [cytoplasm] + PAS_chr2-1_0423_translocate_3 [cytoplasm] -> PAS_chr2-1_0423 [endoplasmic reticulum] + PAS_chr2-1_0423_sp [endoplasmic reticulum]. PAS_chr2-1_0423_Signal peptidase, no gene assigned.
- PAS_chr2-1_0423_sp [endoplasmic reticulum] -> PAS_chr2-1_0423_sp [cytoplasm]. PAS_chr2-1_0423_export sp to cytosol, no gene assigned.
- 8 Ubiquitin_for_Transfer [cytoplasm] + PAS_chr2-1_0423_misf_G5 [endoplasmic reticulum] -> 8 Ubiquitin [cytoplasm] + PAS_chr2-1_0423_misf_G6 [cytoplasm]. PAS_chr2-1_0423_ERADM_sec_Sbh1p_Sss1p_Ssh1p_Cdc48p_Ubx2p_Ufd1p_Npl4p_complex, no gene assigned.
- PAS_chr2-1_0423_COP_coated [endoplasmic reticulum] -> PAS_chr2-1_0423_COP_coated [cytoplasm]. PAS_chr2-1_0423_COPII_common_ERGLA_Sec12p_Sar1p_Sec23p_Sec24p_Erv29p COPII formation, no gene assigned.
- H2O [cytoplasm] + GTP [cytoplasm] + PAS_chr2-1_0423_COP_coated [cytoplasm] -> H+ [cytoplasm] + Phosphate [cytoplasm] + GDP [cytoplasm] + PAS_chr2-1_0423 [Golgi]. PAS_chr2-1_0423_COPII_common_ERGLA_Ypt1p_Uso1p_bug1p_Bet3p_Bet5p_Trs20p_Trs23p_Trs31p_Trs33p COPII fusion, no gene assigned.
- 2 H2O [cytoplasm] + 2 GTP [cytoplasm] + PAS_chr2-1_0423_mature [Golgi] -> 2 H+ [cytoplasm] + 2 Phosphate [cytoplasm] + 2 GDP [cytoplasm] + PAS_chr2-1_0423_mature_COPI_G1 [cytoplasm]. PAS chr2-1 0423 mature GLER COPI formation Arf1p Gea2p Rer1p Erd2p Cop1p Sec26p Sec27p Sec21p Ret2p Sec28p Ret3p, no gene assigned.
- PAS_chr2-1_0423_mature_COPI_G1 [cytoplasm] -> PAS_chr2-1_0423_mature [endoplasmic reticulum]. PAS chr2-1 0423 mature GLER COPI uncoating and fission Rer1p Ret2p Cop1p Sec27p Sec21p Bet1p, no gene assigned.
- PAS_chr2-1_0423_mature [endoplasmic reticulum] -> PAS_chr2-1_0423_folding [endoplasmic reticulum membrane]. PAS_chr2-1_0423_mature_GLER3_final demand, no gene assigned.
- H2O [cytoplasm] + PAS_chr2-1_0454_translocate_3 [cytoplasm] -> PAS_chr2-1_0454 [endoplasmic reticulum] + PAS_chr2-1_0454_sp [endoplasmic reticulum]. PAS_chr2-1_0454 Signal peptidase, no gene assigned.
- PAS_chr2-1_0454_sp [endoplasmic reticulum] -> PAS_chr2-1_0454_sp [cytoplasm]. PAS_chr2-1_0454_export sp to cytosol, no gene assigned.
- 8 Ubiquitin_for_Transfer [cytoplasm] + PAS_chr2-1_0454_misf_G5 [endoplasmic reticulum] -> 8 Ubiquitin [cytoplasm] + PAS_chr2-1_0454_misf_G6 [cytoplasm]. PAS_chr2-1_0454_Survaliancecplx formation of misfoled protein_Yos9p_Hrd1p_Hrd3p, no gene assigned.
- PAS_chr2-1_0454_COP_coated [endoplasmic reticulum] -> PAS_chr2-1_0454_COP_coated [cytoplasm]. PAS_chr2-1_0454_COPII_common_ERGLA_Sec12p_Sar1p_Sec23p_Sec24p_Erv29p COPII formation, no gene assigned.
- H2O [cytoplasm] + GTP [cytoplasm] + PAS_chr2-1_0454_COP_coated [cytoplasm] -> H+ [cytoplasm] + Phosphate [cytoplasm] + GDP [cytoplasm] + PAS_chr2-1_0454 [Golgi]. PAS_chr2-1_0454_COPII_common_ERGLA_Ypt1p_Uso1p_Bet3p_Bet5p_Trs20p_Trs23p_Trs31p_Trs33p COPII fusion, no gene assigned.
- H2O [cytoplasm] + GTP [cytoplasm] + PAS_chr2-1_0454_mature [Golgi] -> H+ [cytoplasm] + Phosphate [cytoplasm] + GDP [cytoplasm] + PAS_chr2-1_0454_mature [cell envelope]. PAS chr2-1 0454 mature HDSVI Arf1p Pep12p Swa2p Chc1p Clc1p Apl4p Apl2p Apm1p Aps1p, no gene assigned.
- H2O [cytoplasm] + GTP [cytoplasm] + PAS_chr2-1_0454_mature [cell envelope] -> H+ [cytoplasm] + Phosphate [cytoplasm] + GDP [cytoplasm] + PAS_chr2-1_0454_folding [extracellular]. PAS chr2-1 0454 mature HDSVII Vps1p Chc1p Clc1p, no gene assigned.
- PAS_chr2-1_0454_folding [extracellular] -> 13BGHe_no_1_fwd_complex [cytoplasm]. 13BGHe_no_1_fwd_complex_formation, no gene assigned.